ecoli_k12_genome (kshitijtandon/fisabio-gapseq-workshop): 3,8-divinyl-chlorophyllide a biosynthesis I (aerobic, light-dependent)
Organism: an organism or community that the file does not name
7 reactions and 3 genes.

- 4 H+ + UroporphyrinogenIII -> 4 CO2 + CoproporphyrinogenIII in the cytosol. Uroporphyrinogen-III carboxy-lyase (EC 4.1.1.37), encoded by NP_418425.1.
- 2 H+ + O2 + CoproporphyrinogenIII -> 2 H2O + 2 CO2 + ProtoporphyrinogenIX in the cytosol. Coproporphyrinogen:oxygen oxidoreductase(decarboxylating) (EC 1.3.3.3), encoded by NP_416931.1.
- 3 O2 + 2 ProtoporphyrinogenIX -> 6 H2O + 2 Protoporphyrin in the cytosol. Protoporphyrinogen-IX:oxygen oxidoreductase (EC 1.3.3.4), encoded by NP_418292.1.
- 1.5 O2 + ProtoporphyrinogenIX -> 3 H2O + Protoporphyrin in the cytosol. protoporphyrinogen oxidase (aerobic) (EC 1.3.3.4), encoded by NP_418292.1.
- 3 Fumarate + ProtoporphyrinogenIX -> 3 Succinate + Protoporphyrin in the cytosol. protoporphyrinogen oxidase (anaerobic) (EC 1.3.3.4), encoded by NP_418292.1.
- 2 H+ + 2 O2 + CoproporphyrinogenIII -> 2 CO2 + 2 H2O2 + ProtoporphyrinogenIX in the cytosol. coproporphyrinogen oxidase (EC 1.3.3.3), encoded by NP_416931.1.
- 4 H+ + UroporphyrinogenI -> 4 CO2 + CoproporphyrinogenI in the cytosol. Uroporphyrinogen I carboxy-lyase (EC 4.1.1.37), encoded by NP_418425.1.

Genes: NP_418425.1, NP_416931.1, NP_418292.1